glycogen biosynthesis I (from ADP-D-Glucose) in an organism or community that the file does not name
Subsystem of output_orthofinder_from_UTI89 (PaulineGHG/aucomana), a genome-scale metabolic model of an organism or community that the file does not name. It holds 4 reactions and 5 genes.

1. hypothetical protein
   H+ + ATP + α-D-glucopyranose 1-phosphate => ADP-α-D-glucose + diphosphate  (cytosol)
   Genes: (ECIAI1_3576) or (ECIAI1_1951)

2. glycogen synthase
   ADP-α-D-glucose + a (1→4)-α-D-glucan <=> ADP + a (1→4)-α-D-glucan  (cytosol)
   Genes: ECIAI1_3575

3. 1,4-alpha-glucan branching enzyme
   a (1→4)-α-D-glucan => a glycogen  (cytosol)
   Genes: ECIAI1_3578

4. phosphoglucomutase
   α-D-glucopyranose 1-phosphate <=> D-glucopyranose 6-phosphate  (cytosol)
   Genes: ECIAI1_0667

Genes: ECIAI1_3576, ECIAI1_1951, ECIAI1_3578, ECIAI1_3575, ECIAI1_0667